One subsystem of gel_base_model (margu2/iGEL604-GEM), a genome-scale metabolic model of an organism or community that the file does not name: 35 reactions and 42 genes.

reaction | equation | compartment | EC | gene rule | PMID
(R)-Lactate:ferricytochrome-c 2-oxidoreductase | 2 Ferricytochrome c + (R)-Lactate <=> Pyruvate + 2 H+ + 2 Ferrocytochrome c | system | 1.1.2.4 | IB49_08595 | -
pyruvate:thiamin diphosphate acetaldehydetransferase (decarboxylating) | Pyruvate + Thiamin diphosphate => CO2 + 2-(alpha-Hydroxyethyl)thiamine diphosphate | system | 1.2.4.1, 2.2.1.6, 4.1.1.1 | IB49_05185 or IB49_08605 or IB49_08600 or IB49_05180 | -
2-(alpha-Hydroxyethyl)thiamine diphosphate:lipoamide | 2-(alpha-Hydroxyethyl)thiamine diphosphate + Enzyme N6-(lipoyl)lysine <=> Thiamin diphosphate + [Dihydrolipoyllysine-residue acetyltransferase] S-acetyldihydrolipoyllysine | system | 1.2.4.1 | IB49_08605 or IB49_08600 | -
acetyl-CoA:enzyme N6-(dihydrolipoyl)lysine S-acetyltransferase | Acetyl-CoA + Enzyme N6-(dihydrolipoyl)lysine <=> CoA + [Dihydrolipoyllysine-residue acetyltransferase] S-acetyldihydrolipoyllysine | system | 2.3.1.12 | IB49_15575 | -
ATP:pyruvate,water phosphotransferase | H2O + ATP + Pyruvate <=> Orthophosphate + AMP + Phosphoenolpyruvate | system | 2.7.9.2 | IB49_15255 | -
ATP:pyruvate 2-O-phosphotransferase | ATP + Pyruvate <=> ADP + Phosphoenolpyruvate | system | 2.7.1.40 | IB49_05580 | -
ATP:pyruvate,phosphate phosphotransferase | ATP + Orthophosphate + Pyruvate <=> Diphosphate + AMP + Phosphoenolpyruvate | system | 2.7.9.1 | IB49_15255 | -
ATP:oxaloacetate carboxy-lyase (transphosphorylating;phosphoenolpyruvate-forming) | ATP + Oxaloacetate <=> ADP + CO2 + Phosphoenolpyruvate | system | 4.1.1.49 | IB49_06130 | -
NTP:pyruvate O2-phosphotransferase | Pyruvate + Nucleoside triphosphate <=> Phosphoenolpyruvate + NDP | system | 2.7.1.40 | IB49_05580 | -
pyruvaldehyde:NAD+ oxidoreductase; | H2O + NAD+ + Methylglyoxal <=> NADH + Pyruvate + H+ | system | 1.2.1.22, 1.2.1.23 | IB49_05715 | -
Pyruvate:oxygen 2-oxidoreductase (phosphorylating) | Oxygen + Orthophosphate + Pyruvate <=> CO2 + Hydrogen peroxide + Acetyl phosphate | system | 1.2.3.3 | IB49_05185 | -
acetyl-CoA:phosphate acetyltransferase | Orthophosphate + Acetyl-CoA <=> CoA + Acetyl phosphate | system | 2.3.1.8 | IB49_09645 or IB49_15075 | -
ATP:acetate phosphotransferase | ATP + Acetate <=> ADP + Acetyl phosphate | system | 2.7.2.1, 2.7.2.15 | IB49_05785 | -
(S)-malate:NAD+ oxidoreductase (decarboxylating) | NAD+ + (S)-Malate <=> NADH + CO2 + Pyruvate + H+ | system | 1.1.1.38, 1.1.1.39 | IB49_18025 | -
(S)-Malate:NADP+ oxidoreductase(oxaloacetate-decarboxylating) | NADP+ + (S)-Malate <=> NADPH + CO2 + Pyruvate + H+ | system | 1.1.1.40 | IB49_18025 | -
Pyruvate:carbon-dioxide ligase (ADP-forming) | ATP + Pyruvate + HCO3- <=> ADP + Orthophosphate + Oxaloacetate | system | 6.4.1.1 | IB49_03790 or IB49_15675 | -
(S)-malate:NAD+ oxidoreductase | NAD+ + (S)-Malate <=> NADH + Oxaloacetate + H+ | system | 1.1.1.37, 1.1.1.299 | IB49_05555 | -
(S)-Malate:FAD oxidoreductase | FAD + (S)-Malate <=> Oxaloacetate + FADH2 | system | 1.1.5.4 | IB49_17385 | -
(S)-Lactate:NAD+ oxidoreductase | NAD+ + (S)-Lactate <=> NADH + Pyruvate + H+ | system | 1.1.1.27 | IB49_12995 | -
pyruvate:ferredoxin 2-oxidoreductase (CoA-acetylating) | CO2 + Acetyl-CoA + 2 H+ + 2 Reduced ferredoxin <=> CoA + Pyruvate + 2 Oxidized ferredoxin | system | 1.2.7.1, 1.2.7.11 | IB49_16750 or IB49_16755 | -
pyruvate:ubiquinone oxidoreductase | H2O + Pyruvate + Ubiquinone <=> CO2 + Acetate + Ubiquinol | system | 1.2.5.1 | IB49_05185 | -
Acetaldehyde:NAD+ oxidoreductase | H2O + NAD+ + Acetaldehyde <=> NADH + Acetate + H+ | system | 1.2.1.3, 1.2.1.5 | IB49_05715 | -
Acetaldehyde:NADP+ oxidoreductase | H2O + NADP+ + Acetaldehyde <=> NADPH + Acetate + H+ | system | 1.2.1.4, 1.2.1.5, 1.2.1.- | IB49_05715 or IB49_13930 | -
acetaldehyde:NAD+ oxidoreductase (CoA-acetylating) | NAD+ + CoA + Acetaldehyde <=> NADH + Acetyl-CoA + H+ | system | 1.2.1.10 | IB49_02205 | -
acetyl-CoA:acetyl-CoA C-acetyltransferase | 2 Acetyl-CoA <=> CoA + Acetoacetyl-CoA | system | 2.3.1.9, 2.3.1.16 | IB49_09535 or IB49_01860 or IB49_07135 | -
acetyl-CoA:2-oxoglutarate C-acetyltransferase (thioester-hydrolysing, carboxymethyl forming) | H2O + Acetyl-CoA + 2-Oxoglutarate <=> CoA + (R)-2-Hydroxybutane-1,2,4-tricarboxylate | system | 2.3.3.14 | IB49_05170 | -
acetyl-CoA:glyoxylate C-acetyltransferase (thioester-hydrolysing, carboxymethyl-forming); | CoA + (S)-Malate <=> H2O + Acetyl-CoA + Glyoxylate | system | 2.3.3.9 | IB49_18020 | -
acetyl-CoA:carbon-dioxide ligase (ADP-forming) | ATP + Acetyl-CoA + HCO3- <=> ADP + Orthophosphate + Malonyl-CoA | system | 6.4.1.2 | IB49_18360 or IB49_03790 or IB49_05590 or IB49_05595 or IB49_03530 or IB49_03795 | -
acetyl-CoA:3-methyl-2-oxobutanoate C-acetyltransferase (thioester-hydrolysing, carboxymethyl-forming); | CoA + alpha-Isopropylmalate <=> H2O + Acetyl-CoA + 3-Methyl-2-oxobutanoic acid | system | 2.3.3.13 | IB49_05170 | -
(S)-malate hydro-lyase (fumarate-forming) | (S)-Malate <=> H2O + Fumarate | system | 4.2.1.2 | IB49_12670 or IB49_11610 | -
succinate:quinone oxidoreductase | Succinate + Quinone <=> Fumarate + Hydroquinone (C15603) | system | 1.3.5.1, 1.3.5.4 | IB49_05235 or IB49_05230 | -
(S)-lactaldehyde:NAD+ oxidoreductase | H2O + NAD+ + (S)-Lactaldehyde <=> NADH + H+ + (S)-Lactate | system | 1.2.1.22 | IB49_05715 or IB49_01455 | -
(S)-lactaldehyde:NADP+ oxidoreductase | NADP+ + (S)-Lactaldehyde <=> NADPH + H+ + Methylglyoxal | system | 1.1.1.283, 1.2.1.49 | IB49_13225 | -
(R)-Lactaldehyde:NAD+ oxidoreductase | NAD+ + (R)-Lactaldehyde <=> NADH + H+ + Methylglyoxal | system | 1.1.1.78, 1.1.1.79 | IB49_06925 or IB49_12460 | -
enzyme N6-(dihydrolipoyl)lysine:NAD+ oxidoreductase | NAD+ + Enzyme N6-(dihydrolipoyl)lysine <=> NADH + H+ + Enzyme N6-(lipoyl)lysine | system | 1.8.1.4 | IB49_15580 | -

Genes: IB49_05185, IB49_08605, IB49_08600, IB49_05180, IB49_08595, IB49_15255, IB49_05580, IB49_05715, IB49_18025, IB49_02205, IB49_09645, IB49_15075, IB49_09535, IB49_01860, IB49_07135, IB49_05170, IB49_05785, IB49_06130, IB49_05555, IB49_03790, IB49_15675, IB49_18020, IB49_12995, IB49_13930, IB49_18360, IB49_05590, IB49_05595, IB49_03530, IB49_03795, IB49_12670, IB49_11610, IB49_16750, IB49_16755, IB49_17385, IB49_01455, IB49_05235, IB49_05230, IB49_13225, IB49_06925, IB49_12460, IB49_15575, IB49_15580

Subsystem: Pyruvate metabolism